Exchange and demand reactions in an organism or community that the file does not name
Subsystem of bin53.mdl (vicru93/Community-scale-metabolic-modelling-in-AD), a genome-scale metabolic model of an organism or community that the file does not name. It holds 95 reactions.

Boundary reactions, extracellular space, both ways: Formate; Taurine; Sulfate; Ala-Ala; Ala-Leu; L-Valine; L-Arginine; L-Isoleucine; MTTL; ala-L-asp-L; fe3; chromate; Hg2+; gly-pro-L; Mg; Gly-Phe; Acetate; Sulfite; Phosphate; S-Adenosyl-L-methionine; H+; Ala-Gln; Zn2+; methanesulfonate; gly-asn-L; L-Leucine; Uracil; Folate; Methyl sulfide; D-Lactate; L-alanylglycine; L-Tryptophan; Na+; Choline; MOPS; Ornithine; Fe-enterochlin; Thiamin; Pyruvate; Gly-Cys; ala-L-glu-L; Gly-Gln; hexanesulfonate; met-L-ala-L; Succinate; gly-glu-L; CO2; Gly-Leu; Ca2+; Enterobactin; Ni2+; Mn2+; Citrate; (R)-1,2-Propanediol; Putrescine; H2; Fe2+; ala-L-Thr-L; Spermidine; DMSO; H2S2O3; L-Cysteate; Co2+; Cl-; gly-asp-L; GMP; L-Lactate; CoA; Riboflavin; Cu2+; Acetaldehyde; BET; NH3; Tetrathionate; H2O; L-Lysine; butanesulfonate; Fumarate; K+; Sulfoacetate; Carnitine; Isethionate; Cys-Gly; ethanesulfonate; NADP; Gly-Met; Gly-Tyr; H2S; Pb; Ala-His; n-Butanol; Cd2+; AMP.
Boundary reactions, cytosol, leaves the system: Biomass; glycogen(n-1).